161 (emmaatlls/git_repository_emma): Selenoamino acid metabolism
Organism: an organism or community that the file does not name
4 reactions and 2 genes.
The model file names no subsystems; reactions are grouped by the subsystem or pathway that their identifiers have in BiGG, VMH, KEGG or MetaCyc, so a group may be only a fragment of its pathway.

reaction | equation | compartment | EC | gene rule | PMID
SELADT: Selenate adenylyltransferase | ATP + H+ + Selenate -> Adenylylselenate + Diphosphate | cytosol | 2.7.7.4 | JKJGDJ_04645 | -
ADSELK: Adenylyl-selenate kinase | Adenylylselenate + ATP -> 3'-Phosphoadenylylselenate + ADP + H+ | cytosol | 2.7.1.25 | JKJGDJ_04645 | -
ACSERL: O3-Acetyl-L-serine acetate-lyase (adding hydrogen sulfide), cytosol | O-Acetyl-L-serine + Selenide -> Acetate + Selenocysteine | cytosol | 2.5.1.47 | JKJGDJ_05431 | -
SELCYSLY3: Selenocysteine lyase (nadph) | NADPH + Selenocysteine -> L-Alanine + NADP+ + Selenide | cytosol | - | - | -

Genes: JKJGDJ_05431, JKJGDJ_04645